One subsystem of Path2Models BMID000000141743, a genome-scale metabolic model of Klebsiella oxytoca (strain ATCC 8724 / DSM 4798 / JCM 20051 / NBRC 3318 / NRRL B-199 / KCTC 1686): 17 reactions and 40 genes.
The model assigns no subsystems; reactions are grouped by the KEGG pathway of their KEGG reaction, so a group may be only a fragment of its pathway. Arrows are two-way because the pipeline did not curate directions.

reaction | equation | compartment | EC | gene rule | PMID
ATP:L-aspartate 4-phosphotransferase | ATP + L-aspartate(1-) ⇌ 4-phosphonato-L-aspartic acid(2-) + ADP | intracellular | 2.7.2.4 | KOX_07315 or KOX_08160 or KOX_10410 or MetaCyc_GH6O_1474_MONOMER or MetaCyc_GH6O_1665_MONOMER or MetaCyc_GH6O_2125_MONOMER | -
L-Aspartate-4-semialdehyde:NADP+ oxidoreductase (phosphorylating) | H(+) + 4-phosphonato-L-aspartic acid(2-) + NADPH ⇌ L-aspartate 4-semialdehyde + NADP(+) + phosphate | intracellular | 1.2.1.11 | KOX_04740 or KOX_19260 or MetaCyc_GH6O_961_MONOMER or MetaCyc_GH6O_3916_MONOMER | -
L-Homoserine:NAD+ oxidoreductase | H(+) + NADH(2-) + L-aspartate 4-semialdehyde ⇌ L-homoserine zwitterion + NAD(+) | intracellular | 1.1.1.3 | KOX_07315 or KOX_10410 | -
L-homoserine:NADP+ oxidoreductase | H(+) + L-aspartate 4-semialdehyde + NADPH ⇌ L-homoserine zwitterion + NADP(+) | intracellular | 1.1.1.3 | KOX_07315 or KOX_10410 or MetaCyc_GH6O_1474_MONOMER or MetaCyc_GH6O_2125_MONOMER | -
2,3,4,5-Tetrahydrodipicolinate:NADP+ oxidoreductase | H(+) + NADPH + (S)-2,3-dihydrodipicolinate ⇌ (S)-2,3,4,5-tetrahydrodipicolinate(2-) + NADP(+) | intracellular | 1.3.1.26 | KOX_10650 | -
2,3,4,5-Tetrahydrodipicolinate:NAD+ oxidoreductase | H(+) + NADH(2-) + (S)-2,3-dihydrodipicolinate ⇌ (S)-2,3,4,5-tetrahydrodipicolinate(2-) + NAD(+) | intracellular | 1.3.1.26 | KOX_10650 | -
Succinyl-CoA:2,3,4,5-tetrahydropyridine-2,6-dicarboxylate N-succinyltransferase | H2O + (S)-2,3,4,5-tetrahydrodipicolinate(2-) + succinyl-CoA(5-) ⇌ CoA + L-2-succinylamino-6-oxoheptanedioate(3-) | intracellular | 2.3.1.117 | KOX_11425 or KOX_11995 | -
N-Succinyl-L-2,6-diaminoheptanedioate:2-oxoglutarate amino-transferase | L-2-succinylamino-6-oxoheptanedioate(3-) + L-glutamate ⇌ N-(3-carboxylatopropionyl)-LL-2,6-diaminopimelate(2-) + 2-oxoglutarate | intracellular | 2.6.1.17 | KOX_04525 or MetaCyc_GH6O_918_MONOMER | -
acetyl-CoA:2-oxoglutarate C-acetyltransferase (thioester-hydrolysing, carboxymethyl forming) | H2O + 2-oxoglutarate + acetyl-CoA(4-) ⇌ H(+) + (2R)-homocitrate + CoA | intracellular | 2.3.3.14, 4.1.3.21 | KOX_24970 or MetaCyc_GH6O_5064_MONOMER | -
2-Hydroxybutane-1,2,4-tricarboxylate hydro-lyase | H2O + but-1-ene-1,2,4-tricarboxylate ⇌ (2R)-homocitrate | intracellular | 4.2.1.114, 4.2.1.36, 4.2.1.79 | KOX_10580 or KOX_18415 | -
N-Succinyl-LL-2,6-diaminoheptanedioate amidohydrolase | succinate(2-) + (2S,6S)-2,6-diaminopimelic acid dizwitterion ⇌ N-(3-carboxylatopropionyl)-LL-2,6-diaminopimelate(2-) + H2O | intracellular | 3.5.1.18 | KOX_20740 or KOX_27065 or MetaCyc_GH6O_5483_MONOMER | -
R04336 | H(+) + H2O + (S)-2,3,4,5-tetrahydrodipicolinate(2-) ⇌ (S)-2-amino-6-oxopimelate | intracellular | 3.5.99.- | - | -
L-aspartate-4-semialdehyde hydro-lyase [adding pyruvate and cyclizing; (2S,4S)-4-hydroxy-2,3,4,5-tetrahydrodipicolinate-forming] | pyruvate + L-aspartate 4-semialdehyde ⇌ H(+) + H2O + (4S)-4-hydroxy-2,3,4,5-tetrahydro-(2S)-dipicolinate | intracellular | 4.3.3.-, 4.3.3.7 | KOX_04820 or KOX_11900 or KOX_16380 or KOX_24090 or KOX_27100 or MetaCyc_GH6O_977_MONOMER or MetaCyc_GH6O_2430_MONOMER or MetaCyc_GH6O_3337_MONOMER or MetaCyc_GH6O_4881_MONOMER or MetaCyc_GH6O_5490_MONOMER | -
UDP-N-acetylmuramoyl-L-alanyl-D-glutamyl-meso-2,6-diaminoheptanedioate:D-alanyl-D-alanine ligase(ADP-forming) | H(+) + UDP-N-acetylmuramoyl-L-alanyl-D-glutamyl-6-carboxy-L-lysyl-D-alanyl-D-alanine + ADP + phosphate ⇌ UDP-N-acetylmuramoyl-L-alanyl-D-gamma-glutamyl-meso-2,6-diaminoheptanedioate(4-) + ATP + D-alanyl-D-alanine | intracellular | 6.3.2.10, 6.3.2.15 | KOX_10905 or MetaCyc_GH6O_2224_MONOMER | -
UDP-N-acetylmuramoyl-L-alanyl-D-glutamate:(L)-meso-2,6-diaminoheptanedioate gamma-ligase (ADP-forming) | H(+) + UDP-N-acetylmuramoyl-L-alanyl-D-gamma-glutamyl-meso-2,6-diaminoheptanedioate(4-) + ADP + phosphate ⇌ ATP + meso-2,6-diaminopimelic acid dizwitterion + UDP-N-acetylmuramoyl-L-alanyl-D-glutamate(4-) | intracellular | 6.3.2.13 | KOX_10900 or MetaCyc_GH6O_2223_MONOMER | -
LL-2,6-Diaminoheptanedioate 2-epimerase | (2S,6S)-2,6-diaminopimelic acid dizwitterion ⇌ meso-2,6-diaminopimelic acid dizwitterion | intracellular | 5.1.1.7 | KOX_07665 or MetaCyc_GH6O_1553_MONOMER | -
meso-2,6-diaminoheptanedioate carboxy-lyase (L-lysine-forming) | H(+) + meso-2,6-diaminopimelic acid dizwitterion ⇌ CO(2) + L-lysinium(1+) | intracellular | 4.1.1.20 | KOX_01685 or MetaCyc_GH6O_347_MONOMER | -

Genes: KOX_07315, KOX_08160, KOX_10410, MetaCyc_GH6O_1474_MONOMER, MetaCyc_GH6O_1665_MONOMER, MetaCyc_GH6O_2125_MONOMER, KOX_04740, KOX_19260, MetaCyc_GH6O_961_MONOMER, MetaCyc_GH6O_3916_MONOMER, KOX_10905, MetaCyc_GH6O_2224_MONOMER, KOX_04820, KOX_11900, KOX_16380, KOX_24090, KOX_27100, MetaCyc_GH6O_977_MONOMER, MetaCyc_GH6O_2430_MONOMER, MetaCyc_GH6O_3337_MONOMER, MetaCyc_GH6O_4881_MONOMER, MetaCyc_GH6O_5490_MONOMER, KOX_10650, KOX_11425, KOX_11995, KOX_04525, MetaCyc_GH6O_918_MONOMER, KOX_20740, KOX_27065, MetaCyc_GH6O_5483_MONOMER, KOX_07665, MetaCyc_GH6O_1553_MONOMER, KOX_01685, MetaCyc_GH6O_347_MONOMER, KOX_24970, MetaCyc_GH6O_5064_MONOMER, KOX_10900, MetaCyc_GH6O_2223_MONOMER, KOX_10580, KOX_18415

Subsystem: Lysine biosynthesis